Clostridioides_4 (cgj-tang/MAMBO_MCMC_run): Fatty acid elongation
Organism: Clostridioides difficile BI1
6 reactions and 3 genes.
The model file names no subsystems; reactions are grouped by the subsystem or pathway that their identifiers have in BiGG, VMH, KEGG or MetaCyc, so a group may be only a fragment of its pathway.

reaction | equation | compartment | EC | gene rule | PMID
rxn03248_c0: Hexanoyl-CoA:acetyl-CoA C-acyltransferase | Acetyl-CoA + Hexanoyl-CoA <=> CoA + 3-Oxooctanoyl-CoA | cytosol_0 | 2.3.1.16 | fig|699034.5.peg.2933 | -
rxn02680_c0: Octanoyl-CoA:acetyl-CoA C-acyltransferase | Acetyl-CoA + Octanoyl-CoA <=> CoA + 3-Oxodecanoyl-CoA | cytosol_0 | 2.3.1.16 | fig|699034.5.peg.2933 | -
rxn02804_c0: myristoyl-CoA:acetylCoA C-myristoyltransferase | Acetyl-CoA + Myristoyl-CoA <=> CoA + 3-Oxopalmitoyl-CoA | cytosol_0 | 2.3.1.155, 2.3.1.16 | fig|699034.5.peg.2933 | -
rxn03243_c0: Decanoyl-CoA:acetyl-CoA C-acyltransferase | Acetyl-CoA + Decanoyl-CoA <=> CoA + 3-Oxododecanoyl-CoA | cytosol_0 | 2.3.1.16 | fig|699034.5.peg.2933 | -
rxn00874_c0: butanoyl CoA acetyl CoA C butanoyltransferase | Acetyl-CoA + Butyryl-CoA <=> CoA + 3-Oxohexanoyl-CoA | cytosol_0 | 2.3.1.16, 2.3.1.9 | (fig|699034.5.peg.2933) or ((fig|699034.5.peg.987) or (fig|699034.5.peg.2682) or (fig|699034.5.peg.2933)) | -
rxn06510_c0: Lauroyl-CoA:acetyl-CoA C-acyltransferase | Acetyl-CoA + Lauroyl-CoA <=> CoA + 3-Oxotetradecanoyl-CoA | cytosol_0 | 2.3.1.16 | fig|699034.5.peg.2933 | -

Genes: fig|699034.5.peg.2933, fig|699034.5.peg.987, fig|699034.5.peg.2682